# Metabolic pathways - Pyxicephalus adspersus (African bullfrog) (part 11 of 11)
KEGG pathway pads01100
Organism: Pyxicephalus adspersus (African bullfrog) (Eukaryotes > Animals > Amphibians > Anura)
Derived from the reference map by orthology, which does not show that the pathway is active here.
Only part of this genome's gene assignments is listed here.

Further reactions:
  CMP-2-aminoethylphosphonate <=> Diacylglyceryl-2-aminoethylphosphonate. CMP-2-aminoethylphosphonate + 1,2-Diacyl-sn-glycerol <=> CMP + Diacylglyceryl-2-aminoethylphosphonate (R04920, EC 2.7.8.1). Catalysed by ethanolaminephosphotransferase: SELENOI, 140330803; choline/ethanolamine phosphotransferase: CEPT1.
  trans-3-Hydroxy-L-proline <=> 1-Pyrroline-2-carboxylate. trans-3-Hydroxy-L-proline <=> 1-Pyrroline-2-carboxylate + H2O (R04374, EC 4.2.1.77). Catalysed by trans-L-3-hydroxyproline dehydratase: L3HYPDH (140342606).
  1-(1-Alkenyl)-sn-glycero-3-phosphoethanolamine <=> O-1-Alk-1-enyl-2-acyl-sn-glycero-3-phosphoethanolamine. Acyl-CoA + 1-(1-Alkenyl)-sn-glycero-3-phosphoethanolamine <=> CoA + O-1-Alk-1-enyl-2-acyl-sn-glycero-3-phosphoethanolamine (R04413, EC 2.3.1.121). Catalysed by lysophospholipid acyltransferase: LPCAT4.
  O-1-Alk-1-enyl-2-acyl-sn-glycero-3-phosphoethanolamine <=> 1-Alkyl-2-acylglycerophosphoethanolamine. 1-Alkyl-2-acylglycerophosphoethanolamine + 2 Ferrocytochrome b5 + Oxygen + 2 H+ <=> O-1-Alk-1-enyl-2-acyl-sn-glycero-3-phosphoethanolamine + 2 Ferricytochrome b5 + 2 H2O (R04571, EC 1.14.19.77). Catalysed by plasmanylethanolamine desaturase: PEDS1 (140332890).
  O-1-Alk-1-enyl-2-acyl-sn-glycero-3-phosphoethanolamine <=> 1-Alkenyl-2-acylglycerol. O-1-Alk-1-enyl-2-acyl-sn-glycero-3-phosphoethanolamine + CMP <=> 1-Alkenyl-2-acylglycerol + CDP-ethanolamine (R07384, EC 2.7.8.1). Catalysed by ethanolaminephosphotransferase: SELENOI, 140330803; choline/ethanolamine phosphotransferase: CEPT1.
  O-1-Alk-1-enyl-2-acyl-sn-glycero-3-phosphoethanolamine <=> 2-Acyl-1-(1-alkenyl)-sn-glycero-3-phosphate. O-1-Alk-1-enyl-2-acyl-sn-glycero-3-phosphoethanolamine + H2O <=> 2-Acyl-1-(1-alkenyl)-sn-glycero-3-phosphate + Ethanolamine (R07385, EC 3.1.4.4). Catalysed by phospholipase D1/2: PLD2, PLD1; phospholipase D3/4: PLD3.
  Phosphatidylinositol-3,4,5-trisphosphate <=> 1-Phosphatidyl-D-myo-inositol 4,5-bisphosphate. Phosphatidylinositol-3,4,5-trisphosphate + H2O <=> 1-Phosphatidyl-D-myo-inositol 4,5-bisphosphate + Orthophosphate (R04513, EC 3.1.3.67). Catalysed by phosphatidylinositol-3,4,5-trisphosphate 3-phosphatase and dual-specificity protein phosphatase PTEN: PTEN.
  Phosphatidylinositol-3,4,5-trisphosphate <=> 1-Phosphatidyl-D-myo-inositol 4,5-bisphosphate. ATP + 1-Phosphatidyl-D-myo-inositol 4,5-bisphosphate <=> ADP + Phosphatidylinositol-3,4,5-trisphosphate (R04545, EC 2.7.1.153). Catalysed by phosphatidylinositol-4,5-bisphosphate 3-kinase catalytic subunit alpha/beta/delta: PIK3CB (140328267), PIK3CA (140329756), PIK3CD (140341327); phosphatidylinositol-4,5-bisphosphate 3-kinase catalytic subunit gamma: PIK3CG (140324096).
  D-Galactosyl-N-acetyl-D-galactosaminyl-(N-acetylneuraminyl)-D-galactosyl-D-glucosylceramide <=> N-Acetyl-D-galactosaminyl-(N-acetylneuraminyl)-D-galactosyl-D-glucosylceramide. D-Galactosyl-N-acetyl-D-galactosaminyl-(N-acetylneuraminyl)-D-galactosyl-D-glucosylceramide + H2O <=> N-Acetyl-D-galactosaminyl-(N-acetylneuraminyl)-D-galactosyl-D-glucosylceramide + D-Galactose (R04633, EC 3.2.1.23). Catalysed by beta-galactosidase: GLB1.
  N-Acetyl-D-galactosaminyl-(N-acetylneuraminyl)-D-galactosyl-D-glucosylceramide <=> GM3. N-Acetyl-D-galactosaminyl-(N-acetylneuraminyl)-D-galactosyl-D-glucosylceramide + H2O <=> GM3 + N-Acetyl-D-galactosamine (R04586, EC 3.2.1.52). Catalysed by hexosaminidase: HEXB.
  GM3 <=> Lactosylceramide. Lactosylceramide + N-Acetylneuraminate <=> GM3 + H2O (R03491, EC 3.2.1.18). Catalysed by sialidase-1: NEU1.
  5-Hydroxyindoleacetaldehyde <=> 5-Hydroxyindoleacetate. 5-Hydroxyindoleacetaldehyde + NAD+ + H2O <=> 5-Hydroxyindoleacetate + H+ + NADH (R04903, EC 1.2.1.3). Catalysed by aldehyde dehydrogenase (NAD+): 140326121, ALDH2, ALDH3A2, ALDH16A1; aldehyde dehydrogenase family 9 member A1: ALDH9A1; aldehyde dehydrogenase family 7 member A1: ALDH7A1.
  5-Hydroxyindoleacetaldehyde <=> 5-Hydroxyindoleacetate. 5-Hydroxyindoleacetaldehyde + Oxygen + H2O <=> 5-Hydroxyindoleacetate + Hydrogen peroxide (R04904, EC 1.2.3.1). Catalysed by aldehyde oxidase: 140335786.
  5-Hydroxykynurenamine <=> 5-Hydroxykynurenine. 5-Hydroxykynurenamine + CO2 <=> 5-Hydroxykynurenine (R04909, EC 4.1.1.28). Catalysed by aromatic-L-amino-acid/L-tryptophan decarboxylase: DDC.
  Se-Methyl-L-selenocysteine <=> Methaneselenol. Se-Methyl-L-selenocysteine + H2O <=> Pyruvate + Ammonia + Methaneselenol (R09366, EC 4.4.1.13). Catalysed by kynurenine---oxoglutarate transaminase / cysteine-S-conjugate beta-lyase / glutamine---phenylpyruvate transaminase: KYAT3, KYAT1.
  L-Selenocystathionine <=> Selenohomocysteine. L-Selenocystathionine + H2O <=> Selenohomocysteine + Ammonia + Pyruvate (R04941, EC 4.4.1.13). Catalysed by kynurenine---oxoglutarate transaminase / cysteine-S-conjugate beta-lyase / glutamine---phenylpyruvate transaminase: KYAT3, KYAT1.
  Selenohomocysteine <=> L-Selenomethionine. Selenohomocysteine + 5-Methyltetrahydropteroyltri-L-glutamate <=> L-Selenomethionine + Tetrahydropteroyltri-L-glutamate (R09365, EC 2.1.1.13). Catalysed by 5-methyltetrahydrofolate--homocysteine methyltransferase: MTR.
  D-Urobilinogen <=> Bilirubin beta-diglucuronide. Bilirubin beta-diglucuronide + 2 H2O + 3 Reduced acceptor <=> D-Urobilinogen + 2 D-Glucuronate + 3 Acceptor (R04979, EC 3.2.1.31). Catalysed by beta-glucuronidase: GUSB.
  GA1 <=> GA2. GA1 + H2O <=> GA2 + D-Galactose (R05112, EC 3.2.1.23). Catalysed by beta-galactosidase: GLB1.
  GA2 <=> Lactosylceramide. GA2 + H2O <=> Lactosylceramide + N-Acetyl-D-galactosamine (R03492, EC 3.2.1.52). Catalysed by hexosaminidase: HEXB.
  trans-3-Chloroacrylic acid <=> trans-3-Chloroallyl aldehyde. trans-3-Chloroallyl aldehyde + H2O <=> trans-3-Chloroacrylic acid + 2 H+ (R05237, EC 1.2.1.3). Catalysed by aldehyde dehydrogenase (NAD+): 140326121, ALDH2, ALDH3A2, ALDH16A1.
  trans-3-Chloroallyl aldehyde <=> trans-3-Chloro-2-propene-1-ol. trans-3-Chloro-2-propene-1-ol + NAD+ <=> trans-3-Chloroallyl aldehyde + NADH + H+ (R05233, EC 1.1.1.1). Catalysed by S-(hydroxymethyl)glutathione dehydrogenase / alcohol dehydrogenase: 140326735.
  cis-3-Chloroacrylic acid <=> cis-3-Chloroallyl aldehyde. cis-3-Chloroallyl aldehyde + H2O <=> cis-3-Chloroacrylic acid + 2 H+ (R05238, EC 1.2.1.3). Catalysed by aldehyde dehydrogenase (NAD+): 140326121, ALDH2, ALDH3A2, ALDH16A1.
  cis-3-Chloroallyl aldehyde <=> cis-3-Chloro-2-propene-1-ol. cis-3-Chloro-2-propene-1-ol + NAD+ <=> cis-3-Chloroallyl aldehyde + NADH + H+ (R05234, EC 1.1.1.1). Catalysed by S-(hydroxymethyl)glutathione dehydrogenase / alcohol dehydrogenase: 140326735.
  Chloroacetic acid <=> Chloroacetaldehyde. Chloroacetaldehyde + NAD+ + H2O <=> Chloroacetic acid + NADH + H+ (R05286, EC 1.2.1.3). Catalysed by aldehyde dehydrogenase (NAD+): 140326121, ALDH2, ALDH3A2, ALDH16A1.
  1-Phosphatidyl-1D-myo-inositol 3,5-bisphosphate <=> 1-Phosphatidyl-1D-myo-inositol 3-phosphate. ATP + 1-Phosphatidyl-1D-myo-inositol 3-phosphate <=> ADP + 1-Phosphatidyl-1D-myo-inositol 3,5-bisphosphate (R05802, EC 2.7.1.150). Catalysed by 1-phosphatidylinositol-3-phosphate 5-kinase: PIKFYVE (140335741).
  Sialyl-Tn antigen <=> Tn antigen. CMP-N-acetylneuraminate + Tn antigen <=> CMP + Sialyl-Tn antigen (R05911, EC 2.4.3.3). Catalysed by alpha-N-acetylgalactosaminide alpha-2,6-sialyltransferase (sialyltransferase 7A): ST6GALNAC1.
  GD1a <=> GM1b. CMP-N-acetylneuraminate + GM1b <=> CMP + GD1a (R05959, EC 2.4.3.7). Catalysed by N-acetylgalactosaminide alpha-2,6-sialyltransferase (sialyltransferase 7D): ST6GALNAC4; N-acetylgalactosaminide alpha-2,6-sialyltransferase (sialyltransferase 7E): ST6GALNAC5 (140336424).
  Forssman antigen <=> Globoside. H2O + Forssman antigen <=> N-Acetyl-D-galactosamine + Globoside (R05966, EC 3.2.1.49). Catalysed by alpha-N-acetylgalactosaminidase: NAGA (140335997).
  Type IA glycolipid <=> IV2Fuc-Lc4Cer. UDP-N-acetyl-D-galactosamine + IV2Fuc-Lc4Cer <=> UDP + Type IA glycolipid (R06167, EC 2.4.1.40). Catalysed by histo-blood group ABO system transferase: 140344496.
  L-Allothreonine <=> Glycine. L-Allothreonine <=> Glycine + Acetaldehyde (R06171, EC 4.1.2.48). Catalysed by threonine aldolase: 140325547.
  Type II A antigen <=> IV2Fuc-nLc4Cer. UDP-N-acetyl-D-galactosamine + IV2Fuc-nLc4Cer <=> UDP + Type II A antigen (R06187, EC 2.4.1.40). Catalysed by histo-blood group ABO system transferase: 140344496.
  Type IIIH glycolipid <=> Type IIIA glycolipid. UDP-N-acetyl-D-galactosamine + Type IIIH glycolipid <=> UDP + Type IIIA glycolipid (R06197, EC 2.4.1.40). Catalysed by histo-blood group ABO system transferase: 140344496.
  20-HETE <=> Arachidonate. Arachidonate + [Reduced NADPH---hemoprotein reductase] + Oxygen <=> 20-HETE + [Oxidized NADPH---hemoprotein reductase] + H2O (R07041, EC 1.14.14.80). Catalysed by long-chain fatty acid omega-monooxygenase: CYP2U1 (140326783).
  19(S)-HETE <=> Arachidonate. Arachidonate + [Reduced NADPH---hemoprotein reductase] + Oxygen <=> 19(S)-HETE + [Oxidized NADPH---hemoprotein reductase] + H2O (R07046, EC 1.14.14.80). Catalysed by long-chain fatty acid omega-monooxygenase: CYP2U1.
  1-(1-Alkenyl)-sn-glycero-3-phosphoethanolamine <=> O-1-Alk-1-enyl-2-acyl-sn-glycero-3-phosphoethanolamine. O-1-Alk-1-enyl-2-acyl-sn-glycero-3-phosphoethanolamine + H2O <=> 1-(1-Alkenyl)-sn-glycero-3-phosphoethanolamine + Carboxylate (R07379, EC 3.1.1.4). Catalysed by secretory phospholipase A2: PLA2G12A, 140335995, PLA2G1B, PLA2G12B, 140341142, 140341454, PROCA1; phospholipase B1, membrane-associated: PLB1, 140342720; cytosolic phospholipase A2: 140341768, 140341858; calcium-independent phospholipase A2: PLA2G6.
  1-(1-Alkenyl)-sn-glycero-3-phosphoethanolamine <=> 1-(1-Alkenyl)-sn-glycerol. 1-(1-Alkenyl)-sn-glycero-3-phosphoethanolamine + H2O <=> 1-(1-Alkenyl)-sn-glycerol + Ethanolamine phosphate (R07380, EC 3.1.4.-). Catalysed by ectonucleotide pyrophosphatase/phosphodiesterase family member 6: ENPP6 (140327007).
  1-(1-Alkenyl)-sn-glycero-3-phosphoethanolamine <=> 1-(1-Alkenyl)-sn-glycero-3-phosphate. 1-(1-Alkenyl)-sn-glycero-3-phosphoethanolamine + H2O <=> 1-(1-Alkenyl)-sn-glycero-3-phosphate + Ethanolamine (R07388, EC 3.1.4.39). Catalysed by ectonucleotide pyrophosphatase/phosphodiesterase family member 2: ENPP2 (140330532); lysophospholipase D: GDPD3 (140334938), GDPD1 (140342329).
  9-cis-Retinol <=> 9-cis-Retinal. 9-cis-Retinol + NAD+ <=> 9-cis-Retinal + NADH + H+ (R08382, EC 1.1.1.315). Catalysed by 11-cis-retinol dehydrogenase / 3alpha-hydroxysteroid dehydrogenase: RDH5.
  9-cis-Retinal <=> 9-cis-Retinoic acid. 9-cis-Retinal + Oxygen + H2O <=> 9-cis-Retinoic acid + Hydrogen peroxide (R08384, EC 1.2.3.1). Catalysed by aldehyde oxidase: 140335786.
  9-cis-Retinal <=> 9-cis-Retinoic acid. 9-cis-Retinal + NAD+ + H2O <=> 9-cis-Retinoic acid + NADH + H+ (R08385, EC 1.2.1.36). Catalysed by retinal dehydrogenase: ALDH1A3, ALDH1A2, ALDH1A1.
  5alpha-Pregnane-3alpha,20alpha-diol <=> Allopregnanolone. 5alpha-Pregnane-3alpha,20alpha-diol + NADP+ <=> Allopregnanolone + NADPH + H+ (R08959, EC 1.1.1.149). Catalysed by 20alpha/3alpha-hydroxysteroid dehydrogenase / dihydrodiol dehydrogenase: 140323237.
  N-Acetyl-D-galactosamine <=> N-Acetyl-alpha-D-galactosamine 1-phosphate. N-Acetyl-D-galactosamine + ATP <=> N-Acetyl-alpha-D-galactosamine 1-phosphate + ADP (R08967, EC 2.7.1.157). Catalysed by N-acetylgalactosamine kinase: GALK2 (140324487).
  Links Long-chain acyl-CoA and CoA. Long-chain acyl-CoA + H2O <=> Long-chain fatty acid + CoA (R09450, EC 3.1.2.2). Catalysed by acyl-coenzyme A thioesterase 1/2/4: 140341859, 140341973; acyl-coenzyme A thioesterase THEM4: 140342505; acyl-coenzyme A thioesterase 7: ACOT7; acyl-coenzyme A thioesterase MBLAC2: MBLAC2 (140334070).
  Prostaglandin F2alpha <=> Prostaglandin H2. Thioredoxin + Prostaglandin H2 <=> Thioredoxin disulfide + Prostaglandin F2alpha (R09506, EC 1.11.1.20). Catalysed by prostamide/prostaglandin F2alpha synthase: PRXL2B (140340840).
  Phosphatidylinositol-3,4,5-trisphosphate <=> 1-Phosphatidyl-1D-myo-inositol 3,4-bisphosphate. Phosphatidylinositol-3,4,5-trisphosphate + H2O <=> 1-Phosphatidyl-1D-myo-inositol 3,4-bisphosphate + Orthophosphate (R09827, EC 3.1.3.36, 3.1.3.86). Catalysed by inositol polyphosphate 5-phosphatase INPP5B/F: INPP5B, OCRL; phosphatidylinositol-3,4,5-trisphosphate 5-phosphatase 1: INPP5D (140328298); phosphatidylinositol-3,4,5-trisphosphate 5-phosphatase 2: INPPL1 (140321796), 140342944; inositol polyphosphate 5-phosphatase INPP5E: INPP5E; synaptojanin: 140329223, SYNJ1.
  Leukotriene C4 <=> Leukotriene D4. Leukotriene C4 + H2O <=> Leukotriene D4 + L-Glutamate (R09875, EC 3.4.19.14). Catalysed by gamma-glutamyltranspeptidase / glutathione hydrolase / leukotriene-C4 hydrolase: GGT1, GGT5.
  2,3-Epoxymenaquinone <=> Menaquinol. 2,3-Epoxymenaquinone + Gla protein + H2O <=> Menaquinol + Gla protein precursor + CO2 + Oxygen (R09991, EC 4.1.1.90). Catalysed by vitamin K-dependent gamma-carboxylase: GGCX.
  2,3-Epoxymenaquinone <=> Menaquinone. 2,3-Epoxymenaquinone + Dithiothreitol <=> Menaquinone + Oxidized dithiothreitol + H2O (R09992, EC 1.17.4.4). Catalysed by vitamin-K-epoxide reductase (warfarin-sensitive): VKORC1L1, 140334864.
  Linamarin <=> Acetone cyanohydrin. Linamarin + H2O <=> Acetone cyanohydrin + beta-D-Glucose (R10040, EC 3.2.1.21). Catalysed by beta-glucosidase: 140336645; beta-glucosidase: 140327158.
  N-Acetylaspartylglutamate <=> N-Acetyl-L-aspartate. ATP + N-Acetyl-L-aspartate + L-Glutamate <=> ADP + Orthophosphate + N-Acetylaspartylglutamate (R10678, EC 6.3.2.41, 6.3.2.42). Catalysed by N-acetylaspartylglutamate/N-acetylaspartylglutamylglutamate synthase: RIMKLA (140340572).
  N-Acetylaspartylglutamylglutamate <=> N-Acetylaspartylglutamate. ATP + N-Acetylaspartylglutamate + L-Glutamate <=> ADP + Orthophosphate + N-Acetylaspartylglutamylglutamate (R10693, EC 6.3.2.42). Catalysed by N-acetylaspartylglutamate/N-acetylaspartylglutamylglutamate synthase: RIMKLA.
  Very-long-chain (3R)-3-hydroxyacyl-CoA <=> Very-long-chain 3-oxoacyl-CoA. Very-long-chain (3R)-3-hydroxyacyl-CoA + NADP+ <=> Very-long-chain 3-oxoacyl-CoA + NADPH + H+ (R10826, EC 1.1.1.330). Catalysed by 17beta-estradiol 17-dehydrogenase / very-long-chain 3-oxoacyl-CoA reductase: 140322739, 140324271, HSD17B12.
  Very-long-chain (3R)-3-hydroxyacyl-CoA <=> Very-long-chain trans-2,3-dehydroacyl-CoA. Very-long-chain (3R)-3-hydroxyacyl-CoA <=> Very-long-chain trans-2,3-dehydroacyl-CoA + H2O (R10827, EC 4.2.1.134). Catalysed by very-long-chain (3R)-3-hydroxyacyl-CoA dehydratase: HACD3 (140324584), HACD4 (140326083), HACD1 (140331609), HACD2 (140335321).
  1-Phosphatidyl-1D-myo-inositol 3,5-bisphosphate <=> 1-Phosphatidyl-1D-myo-inositol 5-phosphate. 1-Phosphatidyl-1D-myo-inositol 3,5-bisphosphate + H2O <=> 1-Phosphatidyl-1D-myo-inositol 5-phosphate + Orthophosphate (R10928, EC 3.1.3.95). Catalysed by myotubularin: MTM1; myotubularin-related protein 1/2: MTMR2 (140324711), MTMR1 (140344560); myotubularin-related protein 3/4: MTMR3 (140333554), MTMR4 (140342411); myotubularin-related protein 6/7/8: MTMR6 (140326310), MTMR7 (140327469), 140344080; myotubularin-related protein 14: MTMR14 (140337129).
  1-Phosphatidyl-1D-myo-inositol 5-phosphate <=> 1-Phosphatidyl-D-myo-inositol 4,5-bisphosphate. ATP + 1-Phosphatidyl-1D-myo-inositol 5-phosphate <=> ADP + 1-Phosphatidyl-D-myo-inositol 4,5-bisphosphate (R05803, EC 2.7.1.149). Catalysed by 1-phosphatidylinositol-5-phosphate 4-kinase: PIP4K2C (140328043), PIP4K2A (140331588), 140333331.
  (S)-2-Aminobutanoate <=> 2-Oxobutanoate. (S)-2-Aminobutanoate + 2-Oxoglutarate <=> 2-Oxobutanoate + L-Glutamate (R10991, EC 2.6.1.42). Catalysed by branched-chain amino acid aminotransferase: BCAT1, 140341199.
  (S)-2-Aminobutanoate <=> 2-Oxobutanoate. L-Alanine + 2-Oxobutanoate <=> Pyruvate + (S)-2-Aminobutanoate (R10992, EC 2.6.1.44). Catalysed by alanine-glyoxylate transaminase / (R)-3-amino-2-methylpropionate-pyruvate transaminase: AGXT2.
  (S)-2-Aminobutanoate <=> gamma-L-Glutamyl-L-2-aminobutyrate. ATP + L-Glutamate + (S)-2-Aminobutanoate <=> ADP + Orthophosphate + gamma-L-Glutamyl-L-2-aminobutyrate (R10993, EC 6.3.2.2). Catalysed by glutamate---cysteine ligase catalytic subunit: GCLC; glutamate---cysteine ligase regulatory subunit: GCLM.
  gamma-L-Glutamyl-L-2-aminobutyrate <=> Ophthalmate. ATP + gamma-L-Glutamyl-L-2-aminobutyrate + Glycine <=> ADP + Orthophosphate + Ophthalmate (R10994, EC 6.3.2.3). Catalysed by glutathione synthase: GSS.
  1-Phosphatidyl-1D-myo-inositol 3,5-bisphosphate <=> 1-Phosphatidyl-1D-myo-inositol 3-phosphate. 1-Phosphatidyl-1D-myo-inositol 3,5-bisphosphate + H2O <=> 1-Phosphatidyl-1D-myo-inositol 3-phosphate + Orthophosphate (R12124, EC 3.1.3.-). Catalysed by phosphatidylinositol 3,5-bisphosphate 5-phosphatase: FIG4 (140328866).
  Polyprenol <=> Dolichol. Dolichol + NADP+ <=> Polyprenol + NADPH + H+ (R12299, EC 1.3.1.94). Catalysed by 3-oxo-5-alpha-steroid 4-dehydrogenase 3 / polyprenol reductase: SRD5A3.
  Dolichol <=> Dolichyl phosphate. CTP + Dolichol <=> CDP + Dolichyl phosphate (R01018, EC 2.7.1.108). Catalysed by dolichol kinase: DOLK (140344539).
  Dolichol <=> Dolichal. Dolichol + NADP+ <=> Dolichal + NADPH + H+ (R13403, EC 1.1.1.441). Catalysed by polyprenol dehydrogenase [NAD(P)H]: DHRSX (140341728).
  Dolichal <=> ditrans,polycis-Polyprenal. Dolichal + NADP+ <=> ditrans,polycis-Polyprenal + NADPH + H+ (R13444, EC 1.3.1.94). Catalysed by 3-oxo-5-alpha-steroid 4-dehydrogenase 3 / polyprenol reductase: SRD5A3.
  C22972 <=> C22966 + Hexadecanoic acid. C22972 + H2O <=> C22966 + Hexadecanoic acid (R12687, EC 3.-.-.-). Catalysed by GPI inositol-deacylase: PGAP1.
  C22966 <=> C22967. C22966 + H2O <=> C22967 + Unsaturated fatty acid (R13395, EC 3.1.1.-). Catalysed by post-GPI attachment to proteins factor 3: PGAP3.
  Daidzin <=> Daidzein. Daidzin + H2O <=> Daidzein + beta-D-Glucose (R13051, EC 3.2.1.21). Catalysed by beta-glucosidase: 140336645; beta-glucosidase: 140327158.
  Sialyl-3-paragloboside <=> IV4GalNAcb-SPG ganglioside. Sialyl-3-paragloboside + UDP-N-acetyl-D-galactosamine <=> IV4GalNAcb-SPG ganglioside + UDP (R13169, EC 2.4.1.165). Catalysed by beta-1,4-N-acetylgalactosaminyltransferase 2: B4GALNT2 (140332398).
  Globo-H <=> Globo-A. Globo-H + UDP-N-acetyl-D-galactosamine <=> Globo-A + UDP (R13171, EC 2.4.1.40). Catalysed by histo-blood group ABO system transferase: 140344496.
  Globo-H <=> Globo-B. Globo-H + UDP-D-galactose <=> Globo-B + UDP (R13172, EC 2.4.1.37). Catalysed by histo-blood group ABO system transferase: 140344496.
  (GlcN)1 (Man)3 (EtN)2 (P)2 (protein)1 (Ino-P)1 <=> (GalNAc)1 (GlcN)1 (Man)3 (EtN)2 (P)2 (protein)1 (Ino-P)1. UDP-N-acetyl-D-galactosamine + G13046 <=> UDP + G13350 (R13390). Catalysed by post-GPI attachment to proteins factor 4: PGAP4 (140339987).
  (GalNAc)1 (GlcN)1 (Man)3 (EtN)2 (P)2 (protein)1 (Ino-P)1 <=> (Gal)1 (GalNAc)1 (GlcN)1 (Man)3 (EtN)2 (P)2 (protein)1 (Ino-P)1. UDP-D-galactose + G13350 <=> UDP + G13351 (R13391, EC 2.4.1.62). Catalysed by ganglioside galactosyltransferase: B3GALT4.
  Polyprenol <=> ditrans,polycis-Polyprenal. Polyprenol + NAD+ <=> ditrans,polycis-Polyprenal + NADH + H+ (R13402, EC 1.1.1.441). Catalysed by polyprenol dehydrogenase [NAD(P)H]: DHRSX.
  Acyl-[acyl-carrier protein] + Malonyl-[acyl-carrier protein] <=> 3-Oxoacyl-[acyl-carrier protein] + CO2 + Acyl-carrier protein (R02768, EC 2.3.1.179). Catalysed by 3-oxoacyl-[acyl-carrier-protein] synthase II: OXSM.

Other genes on the map:
  UQCRFS1 (140338257): ubiquinol-cytochrome c reductase iron-sulfur subunit [K00411; EC 7.1.1.8]
  CYTB (41662628): ubiquinol-cytochrome c reductase cytochrome b subunit [K00412]
  CYTB (41662642): ubiquinol-cytochrome c reductase cytochrome b subunit [K00412]
  CYC1 (140330432): ubiquinol-cytochrome c reductase cytochrome c1 subunit [K00413]
  UQCRC1 (140337458): ubiquinol-cytochrome c reductase core subunit 1 [K00414]
  UQCRC2 (140336119): ubiquinol-cytochrome c reductase core subunit 2 [K00415]
  UQCRH (140336276): ubiquinol-cytochrome c reductase subunit 6 [K00416]
  UQCRQ (140323630): ubiquinol-cytochrome c reductase subunit 8 [K00418]
  UQCR10 (140333557): ubiquinol-cytochrome c reductase subunit 9 [K00419]
  UQCR11 (140326419): ubiquinol-cytochrome c reductase subunit 10 [K00420]
  SCD (140339935): stearoyl-CoA desaturase (Delta-9 desaturase) [K00507; EC 1.14.19.1]
  ST6GAL2 (140325413): beta-galactoside alpha-2,6-sialyltransferase (sialyltransferase 2) [K00779; EC 2.4.3.1]
  ATP4A (140340436): H+/K+-exchanging ATPase subunit alpha [K01542; EC 7.2.2.19]
  ATP12A (140340305): non-gastric H+/K+-exchanging ATPase [K01544; EC 7.2.2.19]
  140340450: non-gastric H+/K+-exchanging ATPase [K01544; EC 7.2.2.19]
  GLCE (140324553): heparosan-N-sulfate-glucuronate 5-epimerase [K01793; EC 5.1.3.17]
  ATP8 (41662599): F-type H+-transporting ATPase subunit 8 [K02125]
  ATP6 (41662600): F-type H+-transporting ATPase subunit a [K02126]
  ATP5PB (140331682): F-type H+-transporting ATPase subunit b [K02127]
  ATP5MC2 (140327033): F-type H+-transporting ATPase subunit c [K02128]
  ATP5MC3 (140335615): F-type H+-transporting ATPase subunit c [K02128]
  ATP5MF (140335872): F-type H+-transporting ATPase subunit f [K02130]
  ATP5F1A (140332278): F-type H+-transporting ATPase subunit alpha [K02132]
  ATP5F1B (140328576): F-type H+-transporting ATPase subunit beta [K02133; EC 7.1.2.2]
  ATP5F1D (140326330): F-type H+-transporting ATPase subunit delta [K02134]
  ATP5F1E (140333087): F-type H+-transporting ATPase subunit epsilon [K02135]
  ATP5F1C (140324172): F-type H+-transporting ATPase subunit gamma [K02136]
  ATP5PO (140321541): F-type H+-transporting ATPase subunit O [K02137]
  ATP5PD (140325830): F-type H+-transporting ATPase subunit d [K02138]
  ATP5MG (140341359): F-type H+-transporting ATPase subunit g [K02140]
  ATP6V1H (140330788): V-type H+-transporting ATPase subunit H [K02144]
  ATP6V1A (140321659): V-type H+-transporting ATPase subunit A [K02145; EC 7.1.2.2]
  140341938: V-type H+-transporting ATPase subunit A [K02145; EC 7.1.2.2]
  ATP6V0D2 (140330663): V-type H+-transporting ATPase subunit d [K02146]
  140338619: V-type H+-transporting ATPase subunit d [K02146]
  ATP6V1B2 (140323092): V-type H+-transporting ATPase subunit B [K02147]
  ATP6V1B1 (140327323): V-type H+-transporting ATPase subunit B [K02147]
  ATP6V1C2 (140328157): V-type H+-transporting ATPase subunit C [K02148]
  ATP6V1C1 (140330575): V-type H+-transporting ATPase subunit C [K02148]
  ATP6V1D (140341924): V-type H+-transporting ATPase subunit D [K02149]
  ATP6V1E1 (140323173): V-type H+-transporting ATPase subunit E [K02150]
  ATP6V1F (140324224): V-type H+-transporting ATPase subunit F [K02151]
  ATP6V1G3 (140336224): V-type H+-transporting ATPase subunit G [K02152]
  ATP6V1G1 (140343102): V-type H+-transporting ATPase subunit G [K02152]
  ATP6V1G2 (140343832): V-type H+-transporting ATPase subunit G [K02152]
  ATP6V0E1 (140323667): V-type H+-transporting ATPase subunit e [K02153]
  ATP6V0E2 (140338802): V-type H+-transporting ATPase subunit e [K02153]
  ATP6V0A4 (140323144): V-type H+-transporting ATPase subunit a [K02154]
  ATP6V0A1 (140325934): V-type H+-transporting ATPase subunit a [K02154]
  ATP6V0A2 (140332733): V-type H+-transporting ATPase subunit a [K02154]
  TCIRG1 (140338797): V-type H+-transporting ATPase subunit a [K02154]
  ATP6V0C (140335191): V-type H+-transporting ATPase 16kDa proteolipid subunit [K02155]
  COX1 (41662623): cytochrome c oxidase subunit 1 [K02256; EC 7.1.1.9]
  COX11 (140325864): cytochrome c oxidase assembly protein subunit 11 [K02258]
  COX17 (140321653): cytochrome c oxidase assembly protein subunit 17 [K02260]
  COX3 (41662601): cytochrome c oxidase subunit 3 [K02262]
  COX3 (41662640): cytochrome c oxidase subunit 3 [K02262]
  140331092: cytochrome c oxidase subunit 4 [K02263]
  COX4I2 (140332964): cytochrome c oxidase subunit 4 [K02263]
  COX4I1 (140337688): cytochrome c oxidase subunit 4 [K02263]
  COX5A (140324355): cytochrome c oxidase subunit 5a [K02264]
  COX5B (140339390): cytochrome c oxidase subunit 5b [K02265]
  COX6A1 (140333678): cytochrome c oxidase subunit 6a [K02266]
  140334463: cytochrome c oxidase subunit 6a [K02266]
  COX6B1 (140340582): cytochrome c oxidase subunit 6b [K02267]
  COX6C (140330594): cytochrome c oxidase subunit 6c [K02268]
  COX7A2 (140328731): cytochrome c oxidase subunit 7a [K02270]
  COX7A2L (140329484): cytochrome c oxidase subunit 7a [K02270]
  140344051: cytochrome c oxidase subunit 7a [K02270]
  COX7B (140342952): cytochrome c oxidase subunit 7b [K02271]
  COX7C (140334079): cytochrome c oxidase subunit 7c [K02272]
  FUOM (140338805): L-fucose mutarotase [K02431; EC 5.1.3.29]
  NDST1 (140323467): heparan sulfate N-deacetylase/N-sulfotransferase NDST1 [K02576; EC 3.5.1.-, 2.8.2.8]
  NDST2 (140340082): heparan sulfate N-deacetylase/N-sulfotransferase NDST2 [K02577; EC 3.5.1.-, 2.8.2.8]
  140326814: heparan sulfate N-deacetylase/N-sulfotransferase NDST3 [K02578; EC 3.5.1.-, 2.8.2.8]
  140327433: heparan sulfate N-deacetylase/N-sulfotransferase NDST4 [K02579; EC 3.5.1.-, 2.8.2.8]
  SLC33A1 (140328421): MFS transporter, PAT family, solute carrier family 33 (acetyl-CoA transportor), member 1 [K03372; EC 2.3.1.-]
  ATP6V0B (140336281): V-type H+-transporting ATPase 21kDa proteolipid subunit [K03661]
  140324032: V-type H+-transporting ATPase S1 subunit [K03662]
  ATP6AP1 (140344362): V-type H+-transporting ATPase S1 subunit [K03662]
  ST3GAL6 (140344494): N-acetyllactosaminide alpha-2,3-sialyltransferase (sialyltransferase 10) [K03792; EC 2.4.3.6]
  NDUFS4 (140334360): NADH dehydrogenase (ubiquinone) Fe-S protein 4 [K03937]
  NDUFS5 (140335352): NADH dehydrogenase (ubiquinone) Fe-S protein 5 [K03938]
  NDUFS6 (140331160): NADH dehydrogenase (ubiquinone) Fe-S protein 6 [K03939]
  NDUFA2 (140323528): NADH dehydrogenase (ubiquinone) 1 alpha subcomplex subunit 2 [K03946]
  NDUFA3 (140341020): NADH dehydrogenase (ubiquinone) 1 alpha subcomplex subunit 3 [K03947]
  COXFA4 (140340685): NADH dehydrogenase (ubiquinone) 1 alpha subcomplex subunit 4 [K03948]
  NDUFA5 (140324034): NADH dehydrogenase (ubiquinone) 1 alpha subcomplex subunit 5 [K03949]
  NDUFA6 (140336781): NADH dehydrogenase (ubiquinone) 1 alpha subcomplex subunit 6 [K03950]
  NDUFA8 (140344380): NADH dehydrogenase (ubiquinone) 1 alpha subcomplex subunit 8 [K03952]
  NDUFA9 (140323356): NADH dehydrogenase (ubiquinone) 1 alpha subcomplex subunit 9 [K03953]
  NDUFA10 (140335667): NADH dehydrogenase (ubiquinone) 1 alpha subcomplex subunit 10 [K03954]
  NDUFAB1 (140335151): NADH dehydrogenase (ubiquinone) 1 alpha/beta subcomplex 1, acyl-carrier protein [K03955]
  NDUFB2 (140323281): NADH dehydrogenase (ubiquinone) 1 beta subcomplex subunit 2 [K03958]
  NDUFB3 (140335797): NADH dehydrogenase (ubiquinone) 1 beta subcomplex subunit 3 [K03959]
  NDUFB4 (140321683): NADH dehydrogenase (ubiquinone) 1 beta subcomplex subunit 4 [K03960]
  NDUFB5 (140328497): NADH dehydrogenase (ubiquinone) 1 beta subcomplex subunit 5 [K03961]
  NDUFB7 (140338214): NADH dehydrogenase (ubiquinone) 1 beta subcomplex subunit 7 [K03963]
  NDUFB8 (140339440): NADH dehydrogenase (ubiquinone) 1 beta subcomplex subunit 8 [K03964]
  NDUFB9 (140330508): NADH dehydrogenase (ubiquinone) 1 beta subcomplex subunit 9 [K03965]
  NDUFB10 (140335112): NADH dehydrogenase (ubiquinone) 1 beta subcomplex subunit 10 [K03966]
  NDUFC2 (140323881): NADH dehydrogenase (ubiquinone) 1 subunit C2 [K03968]
  GPAA1 (140330437): GPI-anchor transamidase subunit GAA1 [K05289]
  PIGK (140336426): GPI-anchor transamidase subunit K [K05290]
  PIGS (140343454): GPI-anchor transamidase subunit S [K05291]
  PIGT (140325688): GPI-anchor transamidase subunit T [K05292]
  PIGU (140325708): GPI-anchor transamidase subunit U [K05293]
  CYCS (140331460): cytochrome c [K08738]
  140335626: cytochrome c [K08738]
  B4GALNT3 (140323193): beta-1,4-N-acetylgalactosaminyltransferase 3 [K09656; EC 2.4.1.244]
  B4GALNT4 (140337887): beta-1,4-N-acetylgalactosaminyltransferase 4 [K09657; EC 2.4.1.244]
  CHST8 (140338359): carbohydrate 4-sulfotransferase 8 [K09672; EC 2.8.2.-]
  140322327: carbohydrate 4-sulfotransferase 9 [K09673; EC 2.8.2.-]
  CHST10 (140332582): carbohydrate 3-sulfotransferase 10 [K09674; EC 2.8.2.-]
  B3GAT2 (140328711): galactosylgalactosylxylosylprotein 3-beta-glucuronosyltransferase 2 [K10157; EC 2.4.1.135]
  FADS1 (140337911): acyl-CoA (8-3)-desaturase (Delta-5 desaturase) [K10224; EC 1.14.19.44]
  NDUFB11 (140344172): NADH dehydrogenase (ubiquinone) 1 beta subcomplex subunit 11 [K11351]
  NDUFA12 (140323866): NADH dehydrogenase (ubiquinone) 1 alpha subcomplex subunit 12 [K11352]
  NDUFA13 (140326213): NADH dehydrogenase (ubiquinone) 1 alpha subcomplex subunit 13 [K11353]
  PFKFB1 (140344164): 6-phosphofructo-2-kinase / fructose-2,6-biphosphatase 1 [K19028; EC 2.7.1.105, 3.1.3.46]
  140337360: 6-phosphofructo-2-kinase / fructose-2,6-biphosphatase 4 [K19030; EC 2.7.1.105, 3.1.3.46]

Modules complete in this genome:
  Steroid hormone biosynthesis, cholesterol => pregnenolone => progesterone (M00107)
  C21-Steroid hormone biosynthesis, progesterone => cortisol/cortisone (M00109)
  Serine biosynthesis, glycerate-3P => serine (M00020)
  GABA (gamma-Aminobutyrate) shunt (M00027)
  Thyroid hormone biosynthesis, tyrosine => triiodothyronine/thyroxine (M00043)
  C10-C20 isoprenoid biosynthesis, non-plant eukaryotes (M00367)
  Urea cycle (M00029)
  Methionine degradation (M00035)
  Ubiquinone biosynthesis, eukaryotes, 4-hydroxybenzoate + polyprenyl-PP => ubiquinone (M00128)
  Ascorbate biosynthesis, animals, glucose-1P => ascorbate (M00129)
  Pyrimidine degradation, uracil => beta-alanine, thymine => 3-aminoisobutanoate (M00046)
  De novo purine biosynthesis, PRPP + glutamine => IMP (M00048)
  Adenine ribonucleotide biosynthesis, IMP => ADP,ATP (M00049)
  Pyrimidine ribonucleotide biosynthesis, UMP => UDP/UTP,CDP/CTP (M00052)
  Inositol phosphate metabolism, PI=> PIP2 => Ins(1,4,5)P3 => Ins(1,3,4,5)P4 (M00130)
  Inositol phosphate metabolism, Ins(1,3,4)P3 => phytate (M00132)
  Polyamine biosynthesis, arginine => ornithine => putrescine (M00134)
  Lysine degradation, lysine => saccharopine => acetoacetyl-CoA (M00032)
  Deoxyribonucleotide biosynthesis, ADP/GDP/CDP/UDP => dATP/dGTP/dCTP/dUTP (M00053)
  Leucine degradation, leucine => acetoacetate + acetyl-CoA (M00036)
  beta-Oxidation, acyl-CoA synthesis (M00086)
  Lactosylceramide biosynthesis (M00066)
  N-glycan precursor biosynthesis (M00055)
  Glycosaminoglycan biosynthesis, chondroitin sulfate backbone (M00058)
  Glycosaminoglycan biosynthesis, heparan sulfate backbone (M00059)
  Melatonin biosynthesis, animals, tryptophan => serotonin => melatonin (M00037)
  Tryptophan metabolism, tryptophan => kynurenine => 2-aminomuconate (M00038)
  Catecholamine biosynthesis, tyrosine => dopamine => noradrenaline => adrenaline (M00042)
  Histidine degradation, histidine => N-formiminoglutamate => glutamate (M00045)
  Creatine pathway (M00047)
  NADH dehydrogenase (ubiquinone) Fe-S protein/flavoprotein complex, mitochondria (M00143)
  Succinate dehydrogenase (ubiquinone) (M00148)
  Citrate cycle, first carbon oxidation, oxaloacetate => 2-oxoglutarate (M00010)
  Citrate cycle, second carbon oxidation, 2-oxoglutarate => oxaloacetate (M00011)
  Glycolysis, core module involving three-carbon compounds (M00002)
  Gluconeogenesis, oxaloacetate => fructose-6P (M00003)
  PRPP biosynthesis, ribose-5P => PRPP (M00005)
  Pentose phosphate pathway, oxidative phase, glucose-6P => ribulose-5P (M00006)
  Glycolysis (Embden-Meyerhof pathway), glucose => pyruvate (M00001)
  Glutathione biosynthesis, glutamate => glutathione (M00118)
  Fatty acid elongation in endoplasmic reticulum (M00415)
  Pentose phosphate pathway, non-oxidative phase, fructose-6P => ribose-5P (M00007)
  Citrate cycle (TCA cycle, Krebs cycle) (M00009)
  Glucuronate pathway (uronate pathway) (M00014)
  Proline biosynthesis, glutamate => proline (M00015)
  Coenzyme A biosynthesis, pantothenate => CoA (M00120)
  C5 isoprenoid biosynthesis, mevalonate pathway (M00095)
  Acylglycerol degradation (M00098)
  Sphingosine biosynthesis (M00099)
  Sphingosine degradation (M00100)
  Cholesterol biosynthesis, FPP => cholesterol (M00101)
  Purine degradation, xanthine => urea (M00546)
  Cytochrome bc1 complex respiratory unit (M00151)
  UDP-Glc biosynthesis, Glc => UDP-Glc (M00549)
  Betaine biosynthesis, choline => betaine (M00555)
  Glycine cleavage system (M00621)
  Galactose degradation, Leloir pathway, galactose => alpha-D-glucose-1P (M00632)
  UDP-Gal biosynthesis, Gal => UDP-Gal (M00554)
  Sulfoglycolipids biosynthesis, ceramide/1-alkyl-2-acylglycerol => sulfatide/seminolipid (M00067)
  Glycosphingolipid biosynthesis, ganglio series, LacCer => GT3 (M00069)
  Glycosphingolipid biosynthesis, lacto-series, LacCer => Lc4Cer (M00070)
  Glycosphingolipid biosynthesis, neolacto-series, LacCer => nLc4Cer (M00071)
  N-glycosylation by oligosaccharyltransferase (M00072)
  N-glycan precursor trimming (M00073)
  N-glycan biosynthesis, complex type (M00075)
  Dermatan sulfate degradation (M00076)
  Chondroitin sulfate degradation (M00077)
  V-type ATPase, eukaryotes (M00160)
  Heparan sulfate degradation (M00078)
  Keratan sulfate degradation (M00079)
  Fatty acid biosynthesis, initiation (M00082)
  Fatty acid biosynthesis, elongation (M00083)
  Pyruvate oxidation, pyruvate => acetyl-CoA (M00307)
  Fatty acid elongation in mitochondria (M00085)
  beta-Oxidation (M00087)
  Triacylglycerol biosynthesis (M00089)
  Phosphatidylcholine (PC) biosynthesis, choline => PC (M00090)
  Phosphatidylcholine (PC) biosynthesis, PE => PC (M00091)
  Phosphatidylethanolamine (PE) biosynthesis, ethanolamine => PE (M00092)
  Ceramide biosynthesis (M00094)
  beta-Oxidation, peroxisome, VLCFA (M00861)
  Heme biosynthesis, animals and fungi, glycine => heme (M00868)
  Tetrahydrobiopterin biosynthesis, GTP => BH4 (M00842)
  Arginine biosynthesis, ornithine => arginine (M00844)
  Glycogen degradation, glycogen => glucose-6P (M00855)
  Glycogen biosynthesis, glucose-1P => glycogen/starch (M00854)
  Lipoic acid biosynthesis, eukaryotes, octanoyl-ACP => dihydrolipoyl-H (M00882)
  Lipoic acid biosynthesis, animals and bacteria, octanoyl-ACP => dihydrolipoyl-H => dihydrolipoyl-E2 (M00883)
  Molybdenum cofactor biosynthesis, GTP => molybdenum cofactor (M00880)
  UDP-GlcNAc biosynthesis, eukaryotes, Fru-6P => UDP-GlcNAc (M00892)
  beta-Oxidation, peroxisome, tri/dihydroxycholestanoyl-CoA => choloyl/chenodeoxycholoyl-CoA (M00862)
  Pyrimidine deoxyribonucleotide biosynthesis, UDP => dTTP (M00938)
  Proline degradation, proline => glutamate (M00970)
  Proline metabolism (M00972)
  CMP-Neu5Ac/Neu5Gc biosynthesis, animals, UDP-GlcNAc => CMP-Neu5Ac => CMP-Neu5Gc (M00955)
  Betaine metabolism, animals, betaine => glycine (M00974)
  NAD biosynthesis, tryptophan => quinolinate => NAD (M00912)
  GDP-L-Fuc biosynthesis, GDP-Man => GDP-L-Fuc (M01016)
  C19-Steroid hormone biosynthesis (androgen backdoor pathway), pregnenolone => androsterone => dihydrotestosterone (M00977)
  UDP-GlcNAc biosynthesis, GlcNAc => UDP-GlcNAc (M01003)
  GDP-Man biosynthesis, Man => GDP-Man (M01015)
  GDP-Man biosynthesis, Fru-6P => GDP-Man (M01000)
  C19-Steroid hormone biosynthesis, pregnenolone => testosterone => dihydrotestosterone (M00976)
